Methionine and cysteine metabolism in Clostridium bolteae ATCC BAA-613
Subsystem of AGORA 1.03 Clostridium bolteae ATCC BAA-613, a genome-scale metabolic model of Clostridium bolteae ATCC BAA-613. It holds 13 reactions and 22 genes.

reaction | equation | compartment | EC | gene rule | PMID
AHC: Adenosylhomocysteinase | S-Adenosyl-L-homocysteine + H2O <-> Adenosine + L-homocysteine | cytosol | - | 411902.9.peg.2271 | -
AHSERL3: O-Acetyl-L-homoserine acetate-lyase | O-Acetyl-L-homoserine + Reduced thioredoxin + thiosulfate(2-) <-> acetate + H+ + L-homocysteine + Sulfite + Oxidized thioredoxin | cytosol | - | 411902.9.peg.1647 or 411902.9.peg.3687 or 411902.9.peg.3967 | -
CYSS3r: cysteine synthase (Thiosulfate) | O-Acetyl-L-serine + Reduced thioredoxin + thiosulfate(2-) <-> acetate + L-cysteine + H+ + Sulfite + Oxidized thioredoxin | cytosol | - | 411902.9.peg.1668 | -
METS: Methionine Synthase | 5-Methyltetrahydrofolate + L-homocysteine -> H+ + L-methionine + 5,6,7,8-Tetrahydrofolate | cytosol | 2.1.1.13 | 411902.9.peg.5029 | -
METAT: Methionine Adenosyltransferase | ATP + H2O + L-methionine -> S-Adenosyl-L-methionine + phosphate + Diphosphate | cytosol | 2.5.1.6 | 411902.9.peg.5710 or 411902.9.peg.6037 | -
AHCYSNS_r: S-adenosylhomocysteine nucleosidase reversible | S-Adenosyl-L-homocysteine + H2O <-> Adenine + S-Ribosyl-L-homocysteine | cytosol | 3.2.2.9 | 411902.9.peg.2615 or 411902.9.peg.2886 or 411902.9.peg.900 | -
RHCCE: S-ribosylhomocysteine cleavage enzyme | S-Ribosyl-L-homocysteine -> 4,5-dihydroxy-2,3-pentanedione + L-homocysteine | cytosol | 4.4.1.21 | 411902.9.peg.71 | -
AHSERL2: O-acetylhomoserine (thiol)-lyase | O-Acetyl-L-homoserine + Hydrogen sulfide -> acetate + H+ + L-homocysteine | cytosol | 2.5.1.49 | 411902.9.peg.1647 or 411902.9.peg.3687 or 411902.9.peg.3967 | -
HSST: homoserine O-succinyltransferase | L-homoserine + Succinyl-CoA -> CoA + O-Succinyl-L-homoserine | cytosol | 2.3.1.46 | 411902.9.peg.807 | -
SHSL2: O-succinylhomoserine lyase (H2S), irreversible | Hydrogen sulfide + O-Succinyl-L-homoserine -> H+ + L-homocysteine + Succinate | cytosol | 2.5.1.-, 2.5.1.48 | (411902.9.peg.1647 and 411902.9.peg.3687) or 411902.9.peg.3967 | -
SERATi: Serine acetyltransferase (EC 2.3.1.30) | Acetyl-CoA + L-serine -> O-Acetyl-L-serine + CoA | cytosol | - | 411902.9.peg.4143 or 411902.9.peg.4314 or 411902.9.peg.5894 | -
CYSS: cysteine synthase | O-Acetyl-L-serine + Hydrogen sulfide -> acetate + L-cysteine + H+ | cytosol | 2.5.1.47, 2.5.1.65 | 411902.9.peg.1668 | -
r0060: L-Serine Ammonia-Lyase Ec:4.3.1.17 | L-serine -> Ammonium + pyruvate | cytosol | - | (411902.9.peg.1049 and 411902.9.peg.1050) or (411902.9.peg.4451 and 411902.9.peg.4452) or (411902.9.peg.658 and 411902.9.peg.659) | -